One subsystem of Lactobacillus helveticus H10 (Tjmoutinho/Lactobacillus), a genome-scale metabolic model of Lactobacillus helveticus H10: 52 reactions and 44 genes.
The model file names no subsystems; reactions are grouped by the subsystem or pathway that their identifiers have in BiGG, VMH, KEGG or MetaCyc, so a group may be only a fragment of its pathway.

- H2O + ATP => ADP + Phosphate + H+ in the cytosol. ATP phosphohydrolase (protein-secreting) (EC 3.6.1.15, 3.6.1.3, 3.6.1.5), encoded by 767462_._3_._peg_._1926.
- H2O + Guanosine 3',5'-bis(diphosphate) => PPi + GDP in the cytosol. guanosine-3',5'-bis(diphosphate) 3'-diphosphohydrolase (EC 3.1.7.2), encoded by 767462_._3_._peg_._1339.
- ATP + AMP + H+ <=> 2 ADP in the cytosol. ATP:AMP phosphotransferase (EC 2.7.4.3), encoded by 767462_._3_._peg_._334.
- GTP + trdrd => H2O + dGTP + trdox in the cytosol. 2'-Deoxyguanosine 5'-triphosphate:oxydized-thioredoxin 2'-oxidoreductase (EC 1.17.4.2), encoded by 767462_._3_._peg_._187.
- H2O + L-Glutamine + PRPP => PPi + L-Glutamate + H+ + 5-Phosphoribosylamine in the cytosol. 5-phosphoribosylamine:diphosphate phospho-alpha-D-ribosyltransferase (glutamate-amidating) (EC 2.4.2.14), encoded by 767462_._3_._peg_._598.
- ATP + Glycine + 5-Phosphoribosylamine => ADP + Phosphate + H+ + GAR in the cytosol. 5-Phospho-D-ribosylamine:glycine ligase (ADP-forming) (EC 6.3.4.13), encoded by 767462_._3_._peg_._602.
- 10-Formyltetrahydrofolate + GAR <=> H+ + Tetrahydrofolate + N-Formyl-GAR in the cytosol. 10-Formyltetrahydrofolate:5'-phosphoribosylglycinamide formyltransferase (EC 2.1.2.2), encoded by 767462_._3_._peg_._600 or 767462_._3_._peg_._600.
- 10-Formyltetrahydrofolate + AICAR <=> Tetrahydrofolate + FAICAR in the cytosol. 10-Formyltetrahydrofolate:5'-phosphoribosyl-5-amino-4-imidazolecarboxamide formyltransferase (EC 2.1.2.3), encoded by 767462_._3_._peg_._601 and 767462_._3_._peg_._601.
- H2O + IMP <=> FAICAR in the cytosol. IMP 1,2-hydrolase (decyclizing) (EC 2.1.2.3, 3.5.4.10), encoded by 767462_._3_._peg_._601 and 767462_._3_._peg_._601.
- H2O + ATP + L-Glutamine + N-Formyl-GAR => ADP + Phosphate + L-Glutamate + H+ + 5'-Phosphoribosylformylglycinamidine in the cytosol. 5'-Phosphoribosylformylglycinamide:L-glutamine amido-ligase (ADP-forming) (EC 6.3.5.3), encoded by 767462_._3_._peg_._595 and 767462_._3_._peg_._596 and 767462_._3_._peg_._597.
- ATP + 5'-Phosphoribosylformylglycinamidine <=> ADP + Phosphate + H+ + AIR in the cytosol. 2-(Formamido)-N1-(5-phosphoribosyl)acetamidine cyclo-ligase (ADP-forming) (EC 6.3.3.1), encoded by 767462_._3_._peg_._599 or 767462_._3_._peg_._599.
- H2O + AMP => Phosphate + Adenosine in the cytosol. Adenosine 5'-monophosphate phosphohydrolase (EC 3.1.3.5), encoded by 767462_._3_._peg_._1140 or 767462_._3_._peg_._698.
- H2O + Adenosine <=> D-Ribose + Adenine in the cytosol. Adenosine ribohydrolase (EC 3.2.2.1, 3.2.2.7, 3.2.2.8), encoded by 767462_._3_._peg_._1416.
- H2O + Xanthosine <=> D-Ribose + XAN in the cytosol. Xanthosine ribohydrolase (EC 3.2.2.1, 3.2.2.8), encoded by 767462_._3_._peg_._1416.
- H2O + Inosine <=> D-Ribose + HYXN in the cytosol. Inosine ribohydrolase (EC 3.2.2.1, 3.2.2.2, 3.2.2.8), encoded by 767462_._3_._peg_._1416.
- H2O + Guanosine <=> D-Ribose + Guanine in the cytosol. Guanosine ribohydrolase (EC 3.2.2.1, 3.2.2.8), encoded by 767462_._3_._peg_._1416.
- PRPP + Guanine => PPi + H+ + GMP in the cytosol. GMP:diphosphate 5-phospho-alpha-D-ribosyltransferase (EC 2.4.2.22, 2.4.2.7, 2.4.2.8), encoded by 767462_._3_._peg_._1117 or 767462_._3_._peg_._1692.
- NADPH + 2 H+ + GMP => NADP + NH3 + IMP in the cytosol. inosine-5'-phosphate:NADP+ oxidoreductase (aminating) (EC 1.6.6.8, 1.7.1.7), encoded by 767462_._3_._peg_._2216.
- GTP + L-Aspartate + IMP => Phosphate + GDP + 2 H+ + Adenylosuccinate in the cytosol. IMP:L-aspartate ligase (GDP-forming) (EC 6.3.4.4), encoded by 767462_._3_._peg_._2215.
- Adenylosuccinate <=> AMP + Fumarate in the cytosol. N6-(1,2-dicarboxyethyl)AMP AMP-lyase (fumarate-forming) (EC 4.3.2.2), encoded by 767462_._3_._peg_._2214 or 767462_._3_._peg_._2214.
- SAICAR <=> H+ + Fumarate + AICAR in the cytosol. 1-(5'-Phosphoribosyl)-5-amino-4-(N-succinocarboxamide)-imidazole AMP-lyase (EC 4.3.2.2), encoded by 767462_._3_._peg_._2214 or 767462_._3_._peg_._2214.
- H2O + IMP => Phosphate + Inosine in the cytosol. Inosine 5'-monophosphate phosphohydrolase (EC 3.1.3.5, 3.1.3.99), encoded by 767462_._3_._peg_._1140 or 767462_._3_._peg_._698.
- H2O + NAD + IMP <=> NADH + H+ + XMP in the cytosol. IMP:NAD+ oxidoreductase (EC 1.1.1.205), encoded by 767462_._3_._peg_._225.
- H2O + XMP => Phosphate + Xanthosine in the cytosol. Xanthosine 5'-phosphate phosphohydrolase (EC 3.1.3.5), encoded by 767462_._3_._peg_._1140 or 767462_._3_._peg_._698.
- H2O + GMP => Phosphate + Guanosine in the cytosol. Guanosine 5'-monophosphate phosphohydrolase (EC 3.1.3.5), encoded by 767462_._3_._peg_._1140 or 767462_._3_._peg_._698.
- ATP + H+ + GMP <=> ADP + GDP in the cytosol. ATP:GMP phosphotransferase (EC 2.7.4.8), encoded by 767462_._3_._peg_._849 or 767462_._3_._peg_._849.
- H2O + H+ + Guanine => NH3 + XAN in the cytosol. Guanine aminohydrolase (EC 3.5.4.3), encoded by 767462_._3_._peg_._1914.
- PRPP + XAN => PPi + H+ + XMP in the cytosol. XMP:pyrophosphate phosphoribosyltransferase (EC 2.4.2.22, 2.4.2.8), encoded by (767462_._3_._peg_._1117 or 767462_._3_._peg_._1692) or 767462_._3_._peg_._259.
- PRPP + HYXN => PPi + H+ + IMP in the cytosol. IMP:diphosphate phospho-D-ribosyltransferase (EC 2.4.2.8), encoded by 767462_._3_._peg_._1117 or 767462_._3_._peg_._1692.
- PRPP + Adenine => PPi + AMP + H+ in the cytosol. AMP:diphosphate phospho-D-ribosyltransferase (EC 2.4.2.7, 2.4.2.8), encoded by 767462_._3_._peg_._2145 or 767462_._3_._peg_._924.
- ATP + Adenosine <=> ADP + AMP + H+ in the cytosol. ATP:adenosine 5'-phosphotransferase (EC 2.7.1.20, 2.7.1.74), encoded by 767462_._3_._peg_._614.
- H2O + H+ + Adenosine => NH3 + Inosine in the cytosol. Adenosine aminohydrolase (EC 3.5.4.4), encoded by 767462_._3_._peg_._1914.
- ATP + L-Aspartate + 5'-Phosphoribosyl-4-carboxy-5-aminoimidazole => ADP + Phosphate + H+ + SAICAR in the cytosol. 1-(5-Phosphoribosyl)-5-amino-4-carboxyimidazole:L-aspartate ligase (ADP-forming) (EC 6.3.2.6), encoded by 767462_._3_._peg_._594 or 767462_._3_._peg_._599.
- H2O + ADPribose => AMP + 2 H+ + ribose-5-phosphate in the cytosol. ADPribose ribophosphohydrolase (EC 3.6.1.-, 3.6.1.13, 3.6.1.21), encoded by 767462_._3_._peg_._1462.
- Phosphate + Urate-3-ribonucleoside <=> Urate + Ribose 1-phosphate in the cytosol. urate-3-ribonucleoside:phosphate D-ribosyltransferase (EC 2.4.2.16), encoded by 767462_._3_._peg_._2163 or 767462_._3_._peg_._2164.
- ADP + trdrd => H2O + dADP + trdox in the cytosol. 2'-Deoxyadenosine 5'-diphosphate:oxidized-thioredoxin 2'-oxidoreductase (EC 1.17.4.1), encoded by (767462_._3_._peg_._1997 or 767462_._3_._peg_._2132) and (767462_._3_._peg_._1998 or 767462_._3_._peg_._2133) and 767462_._3_._peg_._2131.
- ATP + H+ + dAMP <=> ADP + dADP in the cytosol. ATP:dAMP phosphotransferase (EC 2.7.4.11, 2.7.4.3), encoded by 767462_._3_._peg_._334.
- ATP + GTP <=> AMP + 2 H+ + Guanosine 5'-triphosphate,3'-diphosphate in the cytosol. ATP:GTP 3'-diphosphotransferase (EC 2.7.6.5), encoded by 767462_._3_._peg_._1339 or 767462_._3_._peg_._1648.
- ATP => PPi + H+ + cAMP in the cytosol. ATP diphosphate-lyase (cyclizing; 3',5'-cyclic-AMP-forming) (EC 4.6.1.1), encoded by 767462_._3_._peg_._1649 or 767462_._3_._peg_._1649.
- H2O + 2',3'-Cyclic AMP => H+ + 3'-AMP in the cytosol. 2',3'-Cyclic AMP 3'-nucleotidohydrolase (EC 3.1.4.16), encoded by 767462_._3_._peg_._1314.
- H2O + 2',3'-Cyclic GMP => H+ + Gp in the cytosol. 2',3'-Cyclic GMP 3'-nucleotidohydrolase (EC 3.1.4.16), encoded by 767462_._3_._peg_._1314.
- GDP + trdrd => H2O + dGDP + trdox in the cytosol. 2'-Deoxyguanosine 5'-diphosphate:oxidized-thioredoxin 2'-oxidoreductase (EC 1.17.4.1), encoded by (767462_._3_._peg_._1997 or 767462_._3_._peg_._2132) and (767462_._3_._peg_._1998 or 767462_._3_._peg_._2133) and 767462_._3_._peg_._2131.
- ATP + H+ + dGMP <=> ADP + dGDP in the cytosol. ATP:(d)GMP phosphotransferase (EC 2.7.4.12, 2.7.4.8), encoded by 767462_._3_._peg_._849 or 767462_._3_._peg_._849.
- ATP + CO2 + NH3 <=> ADP + 2 H+ + Carbamoylphosphate in the cytosol. ATP:carbamate phosphotransferase (EC 2.7.2.2), encoded by 767462_._3_._peg_._937 or 767462_._3_._peg_._938.
- H2O + 5-Hydroxyisourate => H+ + 5-Hydroxy-2-oxo-4-ureido-2,5-dihydro-1H-imidazole-5-carboxylate in the cytosol. 5-Hydroxyisourate amidohydrolase (EC 3.5.2.17), encoded by 767462_._3_._peg_._796.
- 5-Hydroxy-2-oxo-4-ureido-2,5-dihydro-1H-imidazole-5-carboxylate => CO2 + (R)-Allantoin in the cytosol. rxn04457, no gene assigned.
- ATP + trdrd => H2O + dATP + trdox in the cytosol. 2'-Deoxyadenosine 5'-triphosphate:oxydized-thioredoxin 2'-oxidoreductase (EC 1.17.4.2), encoded by 767462_._3_._peg_._187.
- H2O + dGMP => Phosphate + Deoxyguanosine in the cytosol. 2'-Deoxyguanosine 5'-monophosphate phosphohydrolase (EC 3.1.3.5), encoded by 767462_._3_._peg_._1140 or 767462_._3_._peg_._698.
- ATP + Deoxyguanosine <=> ADP + H+ + dGMP in the cytosol. ATP:deoxyguanosine 5'-phosphotransferase (EC 2.7.1.113), encoded by ((767462_._3_._peg_._2270 or 767462_._3_._peg_._2271) and (767462_._3_._peg_._2270 or 767462_._3_._peg_._2271)) or (767462_._3_._peg_._2270 or 767462_._3_._peg_._2271).
- ATP + Deoxyadenosine <=> ADP + H+ + dAMP in the cytosol. ATP:deoxyadenosine 5'-phosphotransferase (EC 2.7.1.76), encoded by (767462_._3_._peg_._2270 or 767462_._3_._peg_._2271) and (767462_._3_._peg_._2270 or 767462_._3_._peg_._2271).
- H2O + dAMP => Phosphate + Deoxyadenosine in the cytosol. 2'-Deoxyadenosine 5'-monophosphate phosphohydrolase (EC 3.1.3.5), encoded by 767462_._3_._peg_._1140 or 767462_._3_._peg_._698.
- H2O + H+ + Deoxyadenosine => NH3 + Deoxyinosine in the cytosol. Deoxyadenosine aminohydrolase (EC 3.5.4.4), encoded by 767462_._3_._peg_._1914.

Genes: 767462_._3_._peg_._1117, 767462_._3_._peg_._1692, 767462_._3_._peg_._1926, 767462_._3_._peg_._2214, 767462_._3_._peg_._1339, 767462_._3_._peg_._2216, 767462_._3_._peg_._334, 767462_._3_._peg_._1140, 767462_._3_._peg_._698, 767462_._3_._peg_._187, 767462_._3_._peg_._2270, 767462_._3_._peg_._2271, 767462_._3_._peg_._1416, 767462_._3_._peg_._2145, 767462_._3_._peg_._924, 767462_._3_._peg_._598, 767462_._3_._peg_._2215, 767462_._3_._peg_._849, 767462_._3_._peg_._594, 767462_._3_._peg_._599, 767462_._3_._peg_._259, 767462_._3_._peg_._601, 767462_._3_._peg_._1462, 767462_._3_._peg_._602, 767462_._3_._peg_._2163, 767462_._3_._peg_._2164, 767462_._3_._peg_._1997, 767462_._3_._peg_._2132, 767462_._3_._peg_._1998, 767462_._3_._peg_._2133, 767462_._3_._peg_._2131, 767462_._3_._peg_._1648, 767462_._3_._peg_._1649, 767462_._3_._peg_._1314, 767462_._3_._peg_._225, 767462_._3_._peg_._595, 767462_._3_._peg_._596, 767462_._3_._peg_._597, 767462_._3_._peg_._614, 767462_._3_._peg_._937, 767462_._3_._peg_._938, 767462_._3_._peg_._796, 767462_._3_._peg_._1914, 767462_._3_._peg_._600

Subsystem: Purine metabolism